Automatically generated model for Zebrafish-Liver-wt - Zebrafish-Liver-wt (SimonLammmm/ad-pd-retinoid): Galactose metabolism
Organism: an organism or community that the file does not name
5 reactions.
The model file names no subsystems; reactions are grouped by the subsystem or pathway that their identifiers have in BiGG, VMH, KEGG or MetaCyc, so a group may be only a fragment of its pathway.

1. UTP:alpha-D-glucose-1-phosphate uridylyltransferase [cytosol] (GALU), EC 2.7.7.9
   UTP + D-Glucose 1-phosphate -> Diphosphate + UDPglucose  (cytoplasm)

2. sucrose glucohydrolase [plasma membrane] (SUCRe), EC 3.2.1.20
   H2O + Sucrose -> D-glucose + D-Fructose  (extracellular space)

3. ATP:D-galactose 1-phosphotransferase [cytosol] (GALK), EC 2.7.1.6
   ATP + D-Galactose -> ADP + Alpha-D-Galactose 1-phosphate  (cytoplasm)

4. galactitol:NAD+ 1-oxidoreductase [cytosol] (GALORx), EC 1.1.1.21
   NADH + H+ + D-Galactose <-> NAD+ + Galactitol  (cytoplasm)

5. galactitol:NADP+ 1-oxidoreductase [cytosol] (GALOR), EC 1.1.1.21
   NADPH + H+ + D-Galactose <-> NADP+ + Galactitol  (cytoplasm)